One subsystem of Path2Models BMID000000141201, a genome-scale metabolic model of Oscillibacter valericigenes (strain DSM 18026 / NBRC 101213 / Sjm18-20): 38 reactions and 62 genes.
The model assigns no subsystems; reactions are grouped by the KEGG pathway of their KEGG reaction, so a group may be only a fragment of its pathway. Arrows are two-way because the pipeline did not curate directions.

1. ATP:L-aspartate 4-phosphotransferase, EC 2.7.2.4
   ATP + L-aspartate(1-) <=> 4-phosphonato-L-aspartic acid(2-) + ADP  (intracellular)
   Genes: OBV_21550 or MetaCyc_GJWX_2190_MONOMER

2. L-Aspartate-4-semialdehyde:NADP+ oxidoreductase (phosphorylating), EC 1.2.1.11
   H(+) + 4-phosphonato-L-aspartic acid(2-) + NADPH <=> L-aspartate 4-semialdehyde + NADP(+) + phosphate  (intracellular)
   Genes: OBV_22250 or MetaCyc_GJWX_2262_MONOMER

3. L-Homoserine:NAD+ oxidoreductase, EC 1.1.1.3
   H(+) + NADH(2-) + L-aspartate 4-semialdehyde <=> L-homoserine zwitterion + NAD(+)  (intracellular)
   Genes: OBV_21540

4. L-homoserine:NADP+ oxidoreductase, EC 1.1.1.3
   H(+) + L-aspartate 4-semialdehyde + NADPH <=> L-homoserine zwitterion + NADP(+)  (intracellular)
   Genes: OBV_21540 or MetaCyc_GJWX_2189_MONOMER

5. Succinyl-CoA:L-homoserine O-succinyltransferase, EC 2.3.1.46
   CoA + O-succinyl-L-homoserinate(1-) <=> L-homoserine zwitterion + succinyl-CoA(5-)  (intracellular)
   Genes: OBV_20870

6. Acetyl-CoA:L-homoserine O-acetyltransferase, EC 2.3.1.31
   CoA + O-acetyl-L-homoserine zwitterion <=> acetyl-CoA(4-) + L-homoserine zwitterion  (intracellular)

7. acetyl-CoA:L-serine O-acetyltransferase, EC 2.3.1.30
   CoA + O-acetyl-L-serine zwitterion <=> acetyl-CoA(4-) + L-serine  (intracellular)
   Genes: OBV_06390 or OBV_09490 or MetaCyc_GJWX_656_MONOMER or MetaCyc_GJWX_968_MONOMER

8. L-Serine hydro-lyase, EC 4.3.1.17
   2-aminoacrylic acid + H2O <=> L-serine  (intracellular)
   Genes: OBV_20380 or OBV_20390 or OBV_37200

9. L-serine hydro-lyase (adding homocysteine; L-cystathionine-forming), EC 4.2.1.22
   H2O + L-cystathionine dizwitterion <=> homocysteine zwitterion + L-serine  (intracellular)
   Genes: MetaCyc_GJWX_2869_MONOMER

10. L-cystathionine L-homocysteine-lyase (deaminating; pyruvate-forming), EC 4.4.1.8
   H2O + L-cystathionine dizwitterion <=> homocysteine zwitterion + NH4(+) + pyruvate  (intracellular)
   Genes: OBV_33490 or OBV_33520 or OBV_37430 or MetaCyc_GJWX_3395_MONOMER or MetaCyc_GJWX_3398_MONOMER or MetaCyc_GJWX_3799_MONOMER

11. S-Adenosyl-L-methionine:L-homocysteine S-methyltransferase, EC 2.1.1.-, 2.1.1.10
   H(+) + S-adenosyl-L-homocysteine + L-methionine zwitterion <=> homocysteine zwitterion + S-adenosyl-L-methionine  (intracellular)
   Genes: OBV_42150

12. S-adenosyl-L-methionine carboxy-lyase [(5-deoxy-5-adenosyl)(3-aminopropyl)methylsulfonium-forming], EC 4.1.1.50
   H(+) + S-adenosyl-L-methionine <=> CO(2) + S-adenosylmethioninaminium  (intracellular)
   Genes: OBV_12640 or MetaCyc_GJWX_1283_MONOMER

13. S-adenosylmethioninamine:putrescine 3-aminopropyltransferase, EC 2.5.1.16
   H(+) + spermidine(3+) + 5'-S-methyl-5'-thioadenosine <=> putrescine + S-adenosylmethioninaminium  (intracellular)
   Genes: OBV_12660 or MetaCyc_GJWX_1285_MONOMER

14. S-adenosylmethioninamine:spermidine 3-aminopropyltransferase, EC 2.5.1.16, 2.5.1.22
   H(+) + 5'-S-methyl-5'-thioadenosine + spermine(4+) <=> spermidine(3+) + S-adenosylmethioninaminium  (intracellular)
   Genes: OBV_12660

15. ATP:L-methionine S-adenosyltransferase, EC 2.5.1.6
   H2O + ATP + L-methionine zwitterion <=> diphosphate(3-) + S-adenosyl-L-methionine + phosphate  (intracellular)
   Genes: OBV_17590 or OBV_33840 or MetaCyc_GJWX_1786_MONOMER or MetaCyc_GJWX_3430_MONOMER

16. S-Adenosyl-L-methionine:DNA (cytosine-5-)-methyltransferase, EC 2.1.1.37
   H(+) + a DNA 5-methylcytosine + S-adenosyl-L-homocysteine <=> DNA-Cytosines + S-adenosyl-L-methionine  (intracellular)
   Genes: OBV_01900 or OBV_08830 or OBV_30040 or OBV_41630 or OBV_41880 or OBV_41890 or OBV_42640 or OBV_43050 or MetaCyc_GJWX_3049_MONOMER or MetaCyc_GJWX_4372_MONOMER

17. O-acetyl-L-homoserine:hydrogen sulfide S-(3-amino-3-carboxypropyl)transferase, EC 2.5.1.49, 4.2.99.10, 4.2.99.8
   O-acetyl-L-homoserine zwitterion + hydrogen sulfide <=> homocysteine zwitterion + acetate  (intracellular)
   Genes: OBV_20880 or MetaCyc_GJWX_2123_MONOMER

18. O3-acetyl-L-serine:hydrogen-sulfide 2-amino-2-carboxyethyltransferase, EC 2.5.1.47, 2.5.1.49, 2.5.1.65, 4.2.99.8
   acetate + L-cysteine zwitterion <=> O-acetyl-L-serine zwitterion + hydrogen sulfide  (intracellular)
   Genes: OBV_33790 or MetaCyc_GJWX_2869_MONOMER or MetaCyc_GJWX_3425_MONOMER

19. O3-Acetyl-L-serine acetate-lyase (adding hydrogen sulfide), EC 2.5.1.47, 2.5.1.48
   H(+) + S-sulfo-L-cysteine + acetate <=> trioxidosulfanidosulfate(1-) + O-acetyl-L-serine zwitterion  (intracellular)
   Genes: MetaCyc_GJWX_2869_MONOMER or MetaCyc_GJWX_3425_MONOMER

20. O-acetyl-L-homoserine acetate-lyase (L-homocysteine forming), EC 2.5.1.49
   H(+) + thioredoxin + trioxidosulfanidosulfate(1-) + O-acetyl-L-homoserine zwitterion <=> homocysteine zwitterion + thioredoxin disulfide + acetate + HSO(3)(-)  (intracellular)
   Genes: OBV_20880

21. 5-Methyltetrahydrofolate:L-homocysteine S-methyltransferase, EC 2.1.1.13, 2.1.1.14
   L-methionine zwitterion + (6S)-5,6,7,8-tetrahydrofolate <=> homocysteine zwitterion + 5-methyltetrahydrofolate(2-)  (intracellular)
   Genes: OBV_42150

22. Trimethylaminoacetate:L-homosysteine S-methyltransferase, EC 2.1.1.5
   homocysteine zwitterion + betaine <=> N,N-dimethylglycine zwitterion + L-methionine zwitterion  (intracellular)
   Genes: OBV_42150

23. L-methionine methanethiol-lyase (deaminating;2-oxobutanoate-forming), EC 4.4.1.11
   H2O + L-methionine zwitterion <=> NH4(+) + 2-oxobutanoate + methanethiol  (intracellular)
   Genes: OBV_33660 or MetaCyc_GJWX_3412_MONOMER

24. L-cystathionine cysteine-lyase (deaminating; 2-oxobutanoate-forming), EC 4.4.1.1
   H2O + L-cystathionine dizwitterion <=> NH4(+) + 2-oxobutanoate + L-cysteine zwitterion  (intracellular)
   Genes: MetaCyc_GJWX_3412_MONOMER

25. L-Cysteine hydrogen-sulfide-lyase (deaminating; pyruvate-forming), EC 4.1.99.1, 4.4.1.1, 4.4.1.8
   H2O + L-cysteine zwitterion <=> H(+) + NH4(+) + pyruvate + hydrogen sulfide  (intracellular)
   Genes: OBV_33490 or OBV_33520 or OBV_37430

26. D-cysteine sulfide-lyase (deaminating; pyruvate-forming), EC 4.4.1.15
   H2O + D-cysteine zwitterion <=> H(+) + NH4(+) + pyruvate + hydrogen sulfide  (intracellular)
   Genes: OBV_06350

27. L-Cystine L-Cysteine-lyase (deaminating), EC 4.4.1.1, 4.4.1.8
   H2O + L-cystine zwitterion <=> NH4(+) + pyruvate + 3-disulfanyl-L-alanine zwitterion  (intracellular)
   Genes: OBV_33490 or OBV_33520 or OBV_37430

28. L-cysteine:2-oxoglutarate aminotransferase, EC 2.6.1.1
   2-oxoglutarate + L-cysteine zwitterion <=> 3-mercaptopyruvate + glutamate(1-)  (intracellular)
   Genes: OBV_25710 or OBV_28150

29. 3-Mercaptolactate:NAD+ oxidoreductase, EC 1.1.1.27
   H(+) + NADH(2-) + 3-mercaptopyruvate <=> NAD(+) + 3-Mercaptolactate  (intracellular)
   Genes: OBV_33670

30. L-Cysteine:2-oxoglutarate aminotransferase, EC 2.6.1.1, 2.6.1.3
   2-oxoglutarate + L-cysteine zwitterion <=> 3-mercaptopyruvate + L-glutamate  (intracellular)
   Genes: OBV_25710 or OBV_28150

31. L-cysteate:2-oxoglutarate aminotransferase, EC 2.6.1.1
   2-oxoglutarate + L-cysteate(1-) <=> 3-sulfonatopyruvate(2-) + L-glutamate  (intracellular)
   Genes: OBV_25710 or OBV_28150 or MetaCyc_GJWX_2465_MONOMER or MetaCyc_GJWX_2928_MONOMER or MetaCyc_GJWX_3582_MONOMER or MetaCyc_GJWX_4602_MONOMER

32. 3-sulfino-L-alanine:2-oxoglutarate aminotransferase, EC 2.6.1.-, 2.6.1.1
   2-oxoglutarate + 3-sulfino-L-alanine <=> 3-sulfinyl-pyruvate + L-glutamate  (intracellular)
   Genes: OBV_25710 or OBV_28150

33. O-Succinyl-L-homoserine succinate-lyase (adding cysteine), EC 2.5.1.48, 4.2.99.9
   H(+) + succinate(2-) + L-cystathionine dizwitterion <=> L-cysteine zwitterion + O-succinyl-L-homoserinate(1-)  (intracellular)
   Genes: MetaCyc_GJWX_2123_MONOMER

34. 5-Methyltetrahydropteroyltri-L-glutamate:L-homocysteine S-methyltransferase, EC 2.1.1.14
   homocysteine zwitterion + 5-methyltetrahydropteroyltri-L-glutamate(4-) <=> tetrahydropteroyltri-L-glutamate(4-) + L-methionine zwitterion  (intracellular)
   Genes: OBV_42150

35. 5-Methylthio-5-deoxy-D-ribose-1-phosphate ketol-isomerase, EC 5.3.1.23
   S-methyl-5-thio-alpha-D-ribose 1-phosphate(2-) <=> S-methyl-5-thio-D-ribulose 1-phosphate(2-)  (intracellular)
   Genes: OBV_06320 or OBV_37650 or MetaCyc_GJWX_649_MONOMER or MetaCyc_GJWX_3821_MONOMER

36. ATP:S5-methyl-5-thio-D-ribose 1-phosphotransferase, EC 2.7.1.100
   H(+) + S-methyl-5-thio-alpha-D-ribose 1-phosphate(2-) + ADP <=> ATP + 5-S-methyl-5-thio-alpha-D-ribofuranose  (intracellular)
   Genes: OBV_06310 or MetaCyc_GJWX_648_MONOMER

37. Methylthioadenosine methylthioribohydrolase, EC 3.2.2.16, 3.2.2.9
   adenine + 5-S-methyl-5-thio-alpha-D-ribofuranose <=> 5'-S-methyl-5'-thioadenosine + H2O  (intracellular)
   Genes: OBV_11380 or MetaCyc_GJWX_1157_MONOMER

38. S-Adenosyl-L-homocysteine homocysteinylribohydrolase, EC 3.2.2.9
   adenine + S-(5-deoxy-D-ribos-5-yl)-L-homocysteine zwitterion <=> S-adenosyl-L-homocysteine + H2O  (intracellular)
   Genes: OBV_11380

Subsystem: Cysteine and methionine metabolism